KBase model GCF_000025705.1: D-Alanine metabolism
Organism: Sideroxydans lithotrophicus ES-1
3 reactions and 2 genes.
The model file names no subsystems; reactions are grouped by the subsystem or pathway that their identifiers have in BiGG, VMH, KEGG or MetaCyc, so a group may be only a fragment of its pathway.

1. alanine racemase, EC 5.1.1.1
   L-Alanine ⇌ D-Alanine  (cytosol)
   Genes: SLIT_RS10710

2. D-Alanine:2-oxoglutarate aminotransferase, EC 2.6.1.21
   2-Oxoglutarate + D-Alanine ⇌ Pyruvate + D-Glutamate  (cytosol)
   Genes: SLIT_RS03610

3. D-AlanineD-Alanine ligase (ADP-forming), EC 6.3.2.4
   ATP + 2 D-Alanine → ADP + Phosphate + H+ + Ala-Ala  (cytosol)

Genes: SLIT_RS03610, SLIT_RS10710